Organism: Bos taurus
Category: Metabolic

Summary:
A triglyceride (TG, triacylglycerol, TAG, or triacylglyceride) is an ester derived from glycerol and three fatty acids. Triglycerides are the main constituents of body fat in humans and other animals, as well as vegetable fat. They are also present in the blood to enable the bidirectional transference of adipose fat and blood glucose from the liver, and are a major component of human skin oils (Wikipedia). De novo biosynthesis of triglycerides is also known as the phosphatidic acid pathway, and it is mainly associated with the liver and adipose tissue. All membrane-localized enzymes are coloured dark green in the image. First, dihydroxyacetone phosphate (or glycerone phosphate) from glycolysis is used by the cytosolic enzyme glycerol-3-phosphate dehydrogenase [NAD(+)] to synthesize sn-glycerol 3-phosphate. Second, the mitochondrial outer membrane enzyme glycerol-3-phosphate acyltransferase esterifies an acyl-group to the sn-1 position of sn-glycerol 3-phosphate to form 1-acyl-sn-glycerol 3-phosphate (lysophosphatidic acid or LPA). The next three steps are localized to the endoplasmic reticulum membrane. The enzyme 1-acyl-sn-glycerol-3-phosphate acyltransferase converts LPA into phosphatidic acid (1,2-diacyl-sn-glycerol 3-phosphate) by esterifying an acyl-group to the sn-2 position of the glycerol backbone. Next, magnesium-dependent phosphatidate phosphatase catalyzes the conversion of phosphatidic acid into diacylglycerol. Last, the enzyme diacylglycerol O-acyltransferase synthesizes triacylglycerol from diacylglycerol and a fatty acyl-CoA.

Reactions:
1. NADH + Dihydroxyacetone phosphate + Hydrogen Ion => NAD + Glycerol 3-phosphate; catalyst: Glycerol-3-phosphate dehydrogenase [NAD(+)], cytoplasmic (GPD1)
2. Pentadecanoyl-CoA + Glycerol 3-phosphate => Coenzyme A + LPA(15:0/0:0); catalyst: Dihydroxyacetone phosphate acyltransferase (GNPAT)
3. Transport: LPA(15:0/0:0) [Mitochondrial Outer Membrane] => LPA(15:0/0:0) [Endoplasmic Reticulum Membrane]
4. LPA(15:0/0:0) + Eicosadienoyl-CoA => Coenzyme A + PA(15:0/20:2(11Z,14Z)); catalyst: 1-acyl-sn-glycerol-3-phosphate acyltransferase alpha (AGPAT1)
5. Water + PA(15:0/20:2(11Z,14Z)) => DG(15:0/20:2(11Z,14Z)/0:0) + Phosphate; catalyst: Lipin 1 (LPIN1)
6. DG(15:0/20:2(11Z,14Z)/0:0) + Meadoyl-CoA => Coenzyme A + TG(15:0/20:2(11Z,14Z)/20:3(5Z,8Z,11Z)); catalyst: Diacylglycerol O-acyltransferase 1 (DGAT1)

Linked pathways:
Glycolysis via Dihydroxyacetone phosphate

Proteins:
Glycerol-3-phosphate dehydrogenase [NAD(+)], cytoplasmic (GPD1, Q5EA88); Dihydroxyacetone phosphate acyltransferase (GNPAT, A4IF87); Lipin 1 (LPIN1, E1BPE8); Diacylglycerol O-acyltransferase 1 (DGAT1, Q8MK44); 1-acyl-sn-glycerol-3-phosphate acyltransferase alpha (AGPAT1, Q95JH2)

Metabolites:
Coenzyme A; DG(15:0/20:2(11Z,14Z)/0:0); Dihydroxyacetone phosphate; Eicosadienoyl-CoA; Glycerol 3-phosphate; Hydrogen Ion; LPA(15:0/0:0); Meadoyl-CoA; NAD; NADH; PA(15:0/20:2(11Z,14Z)); Pentadecanoyl-CoA; Phosphate; TG(15:0/20:2(11Z,14Z)/20:3(5Z,8Z,11Z)); Water

Pathway: De Novo Triacylglycerol Biosynthesis TG(15:0/20:2(11Z,14Z)/20:3(5Z,8Z,11Z)) (SMP0073752, PW074768)